One subsystem of R_gnavus (DriesClose/Validation-PaRMMoSaHN), a genome-scale metabolic model of an organism or community that the file does not name: 59 reactions and 1 gene.

reaction | equation | compartment | EC | gene rule | PMID
2,5-dioxopentanoate:NADP+ 5-oxidoreductase | H2O + NADP + 2,5-Dioxopentanoate <-> 2 H+ + 2-Oxoglutarate + NADPH | cytosol | 1.2.1.3, 1.1.1.70 | BPNJPA_14555 | -
Acetaldehyde:NAD+ oxidoreductase | H2O + NAD + Acetaldehyde -> 2 H+ + NADH + Acetate | cytosol | 1.2.1.3, 1.1.1.70 | BPNJPA_14555 | -
3-aminopropanal:NAD+ oxidoreductase | 2 H+ + NADH + beta-Alanine <-> H2O + NAD + 3-Aminopropanal | cytosol | 1.2.1.3, 1.1.1.70 | BPNJPA_14555 | -
Butanoate:CoA ligase (AMP-forming) | ATP + CoA + Butyrate -> PPi + H+ + AMP + Butyryl-CoA | cytosol | 6.2.1.3 | - | -
Palmitate:CoA ligase (AMP-forming) | ATP + CoA + Palmitate -> PPi + H+ + AMP + Palmitoyl-CoA | cytosol | 6.2.1.3 | - | -
D-Glyceraldehyde:NAD+ oxidoreductase | H2O + NAD + D-Glyceraldehyde -> 2 H+ + NADH + Glycerate | cytosol | 1.2.1.3, 1.1.1.70 | BPNJPA_14555 | -
4-Aminobutyraldehyde:NAD+ oxidoreductase | H2O + NADP + 4-Aminobutanal -> 2 H+ + NADPH + GABA | cytosol | 1.2.1.3, 1.1.1.70 | BPNJPA_14555 | -
4-aminobutanal:NAD+ 1-oxidoreductase | H2O + NAD + 4-Aminobutanal -> 2 H+ + NADH + GABA | cytosol | 1.2.1.3, 1.1.1.70 | BPNJPA_14555 | -
Indole-3-acetaldehyde:NAD+ oxidoreductase | H2O + NAD + Indoleacetaldehyde <-> 2 H+ + NADH + Indoleacetate | cytosol | 1.2.1.3, 1.1.1.70 | BPNJPA_14555 | -
2-Propyn-1-al:NAD+ oxidoreductase | H2O + NAD + 2-Propyn-1-al <-> 2 H+ + NADH + Propynoate | cytosol | 1.2.1.3, 1.1.1.70 | BPNJPA_14555 | -
D-Glucuronolactone:NAD+ oxidoreductase | 2 H2O + NAD + Glucurone -> 3 H+ + NADH + D-Glucarate | cytosol | 1.2.1.3, 1.1.1.70 | BPNJPA_14555 | -
4-Trimethylammoniobutanal:NAD+ 1-oxidoreductase | H2O + NAD + 4-Trimethylammoniobutanal <-> 2 H+ + NADH + gamma-butyrobetaine | cytosol | 1.2.1.3, 1.1.1.70 | BPNJPA_14555 | -
3,4-Dihydroxyphenylacetaldehyde:NAD+ oxidoreductase | H2O + NAD + Protocatechuatealdehyde <-> 2 H+ + NADH + Homoprotocatechuate | cytosol | 1.2.1.3, 1.1.1.70 | BPNJPA_14555 | -
(S)-Methylmalonate semialdehyde:NAD+ oxidoreductase | H2O + NAD + 3-Oxo-2-methylpropanoate <-> 2 H+ + NADH + Methylmalonate | cytosol | 1.2.1.3, 1.1.1.70 | BPNJPA_14555 | -
Imidazole acetaldehyde:NAD+ oxidoreductase | H2O + NAD + Imidazole acetaldehyde <-> 2 H+ + NADH + 4-Imidazoleacetate | cytosol | 1.2.1.3, 1.1.1.70 | BPNJPA_14555 | -
3alpha,7alpha-Dihydroxy-5beta-cholestan-26-al:NAD+ oxidoreductase | H2O + NAD + 3alpha,7alpha-Dihydroxy-5beta-cholestan-26-al <-> 2 H+ + NADH + 3alpha,7alpha-Dihydroxy-5beta-cholestanate | cytosol | 1.2.1.3, 1.1.1.70 | BPNJPA_14555 | -
3,4-Dihydroxymandelaldehyde:NAD+ oxidoreductase | H2O + NAD + 3,4-Dihydroxymandelaldehyde <-> 2 H+ + NADH + Dihydroxymandelic acid | cytosol | 1.2.1.3, 1.1.1.70 | BPNJPA_14555 | -
3-Methoxy-4-hydroxyphenylglycolaldehyde:NAD+ oxidoreductase | H2O + NAD + 3-Methoxy-4-hydroxyphenylglycolaldehyde <-> 2 H+ + NADH + Vanillylmandelic acid | cytosol | 1.2.1.3, 1.1.1.70 | BPNJPA_14555 | -
5-Hydroxyindoleacetaldehyde:NAD+ oxidoreductase | H2O + NAD + 5-Hydroxyindoleacetaldehyde <-> 2 H+ + NADH + 5-Hydroxyindoleacetate | cytosol | 1.2.1.3, 1.1.1.70 | BPNJPA_14555 | -
N4-Acetylaminobutanal:NAD+ oxidoreductase | H2O + NAD + N4-Acetylaminobutanal <-> 2 H+ + NADH + 4-Acetamidobutanoate | cytosol | 1.2.1.3, 1.1.1.70 | BPNJPA_14555 | -
Chloroacetaldehyde:NAD+ oxidoreductase | H2O + NAD + 2-Chloroethanal <-> 2 H+ + NADH + Chloroacetic acid | cytosol | 1.2.1.3, 1.1.1.70 | BPNJPA_14555 | -
Aldehyde:NAD+ oxidoreductase | H2O + NAD + Perillaldehyde <-> 2 H+ + NADH + Perillic acid | cytosol | 1.2.1.3, 1.1.1.70 | BPNJPA_14555 | -
FACOAL140(ISO) | ATP + CoA + fa1 -> PPi + AMP + fa1coa | cytosol | 6.2.1.3 | - | -
FACOAL150(anteiso) | ATP + CoA + fa4 -> PPi + AMP + fa4coa | cytosol | 6.2.1.3 | - | -
FACOAL150(ISO) | ATP + CoA + fa3 -> PPi + AMP + fa3coa | cytosol | 6.2.1.3 | - | -
FACOAL160(ISO) | ATP + CoA + fa6 -> PPi + AMP + fa6coa | cytosol | 6.2.1.3 | - | -
FACOAL170(anteiso) | ATP + CoA + fa12 -> PPi + AMP + fa12coa | cytosol | 6.2.1.3 | - | -
FACOAL170(ISO) | ATP + CoA + fa11 -> PPi + AMP + fa11coa | cytosol | 6.2.1.3 | - | -
acyl-coenzyme A ligase | ATP + CoA + Myristic acid -> PPi + H+ + AMP + Myristoyl-CoA | cytosol | 6.2.1.3 | - | -
Rubredoxin:NAD+ oxidoreductase | H+ + NAD + 2 Reduced rubredoxin <-> NADH + 2 Oxidized rubredoxin | cytosol | 1.18.1.3 | - | -
fatty-acid-CoA ligase (decanoate transport via vectoral Co-A coupling) | ATP [cytosol] + CoA [cytosol] + H+ [extracellular space] + Decanoate [extracellular space] -> PPi [cytosol] + 2 H+ [cytosol] + AMP [cytosol] + Decanoyl-CoA [cytosol] | several | 6.2.1.3 | - | -
fatty-acid-CoA ligase (dodecanoate transport via vectoral Co-A coupling) | ATP [cytosol] + CoA [cytosol] + H+ [extracellular space] + ddca [extracellular space] -> PPi [cytosol] + 2 H+ [cytosol] + AMP [cytosol] + Lauroyl-CoA [cytosol] | several | 6.2.1.3 | - | -
fatty-acid-CoA ligase (tetradecanoate transport via vectoral Co-A coupling) | ATP [cytosol] + CoA [cytosol] + H+ [extracellular space] + Myristic acid [extracellular space] -> PPi [cytosol] + 2 H+ [cytosol] + AMP [cytosol] + Myristoyl-CoA [cytosol] | several | 6.2.1.3 | - | -
fatty-acid-CoA ligase (tetradecenoate transport via vectoral Co-A coupling) | ATP [cytosol] + CoA [cytosol] + H+ [extracellular space] + tetradecenoate [extracellular space] -> PPi [cytosol] + H+ [cytosol] + AMP [cytosol] + Tetradecenoyl-CoA [cytosol] | several | 6.2.1.3 | - | -
fatty-acid-CoA ligase (hexadecanoate transport via vectoral Co-A coupling) | ATP [cytosol] + CoA [cytosol] + H+ [extracellular space] + Palmitate [extracellular space] -> PPi [cytosol] + 2 H+ [cytosol] + AMP [cytosol] + Palmitoyl-CoA [cytosol] | several | 6.2.1.3 | - | -
fatty-acid-CoA ligase (hexadecenoate transport via vectoral Co-A coupling) | ATP [cytosol] + CoA [cytosol] + H+ [extracellular space] + hexadecenoate [extracellular space] -> PPi [cytosol] + H+ [cytosol] + AMP [cytosol] + Hexadecenoyl-CoA [cytosol] | several | 6.2.1.3 | - | -
fatty-acid-CoA ligase (octadecanoate transport via vectoral Co-A coupling) | ATP [cytosol] + CoA [cytosol] + H+ [extracellular space] + ocdca [extracellular space] -> PPi [cytosol] + 2 H+ [cytosol] + AMP [cytosol] + strcoa [cytosol] | several | 6.2.1.3 | - | -
fatty-acid-CoA ligase (octadecenoate transport via vectoral Co-A coupling) | ATP [cytosol] + CoA [cytosol] + H+ [extracellular space] + octadecenoate [extracellular space] -> PPi [cytosol] + H+ [cytosol] + AMP [cytosol] + Octadecenoyl-CoA [cytosol] | several | 6.2.1.3 | - | -
fatty-acid-CoA ligase (hexanoate transport via vectoral Co-A coupling) | ATP [cytosol] + CoA [cytosol] + H+ [extracellular space] + Hexanoate [extracellular space] -> PPi [cytosol] + 2 H+ [cytosol] + AMP [cytosol] + Hexanoyl-CoA [cytosol] | several | 6.2.1.3 | - | -
fatty-acid-CoA ligase (octanoate transport via vectoral Co-A coupling) | ATP [cytosol] + CoA [cytosol] + H+ [extracellular space] + octanoate [extracellular space] -> PPi [cytosol] + 2 H+ [cytosol] + AMP [cytosol] + Octanoyl-CoA [cytosol] | several | 6.2.1.3 | - | -
fatty-acid--CoA ligase (octadecynoate) | ATP + CoA + octadecynoate -> PPi + AMP + Octadecynoyl-CoA | cytosol | 6.2.1.3 | - | -
acyl-coenzyme A ligase | ATP + CoA + ocdca -> PPi + H+ + AMP + strcoa | cytosol | 6.2.1.3 | - | -
acyl-coenzyme A ligase | ATP + CoA + ddca -> PPi + H+ + AMP + Lauroyl-CoA | cytosol | 6.2.1.3 | - | -
fatty-acid--CoA ligase (decanoate), peroxisomal | ATP + CoA + Decanoate -> PPi + H+ + AMP + Decanoyl-CoA | cytosol | 6.2.1.3 | - | -
1-octanal dehydrogenase (NAD+) | H2O + NAD + octanal <-> 2 H+ + NADH + octanoate | cytosol | 1.2.1.3, 1.1.1.70 | BPNJPA_14555 | -
octanoyl-CoA ligase | ATP + CoA + octanoate -> PPi + H+ + AMP + Octanoyl-CoA | cytosol | 6.2.1.3 | - | -
fatty aldehyde dehydrogenase | H2O + NAD + 1-Octanal <-> 2 H+ + NADH + octanoate | cytosol | 1.2.1.3, 1.1.1.70 | BPNJPA_14555 | -
fatty-acid--CoA ligase (Iso-C16:1) | ATP + CoA + Fatty acid (Iso-C16:1) <-> PPi + H+ + AMP + Iso-C16:1 CoA | cytosol | 6.2.1.3 | - | -
fatty-acid--CoA ligase (anteiso-C17:1) | ATP + CoA + Fatty acid (Anteiso-C17:1) <-> PPi + H+ + AMP + Anteiso-C17:1 CoA | cytosol | 6.2.1.3 | - | -
fatty-acid--CoA ligase (Iso-C17:1) | ATP + CoA + Fatty acid (Iso-C17:1) <-> PPi + H+ + AMP + Iso-C17:1 CoA | cytosol | 6.2.1.3 | - | -
fatty-acid--CoA ligase (Iso-C14:0) | ATP + CoA + fa1 -> PPi + AMP + Iso-C14:0 CoA | cytosol | 6.2.1.3 | - | -
fatty-acid--CoA ligase (anteiso-C15:0) | ATP + CoA + fa4 -> PPi + AMP + Anteiso-C15:0 CoA | cytosol | 6.2.1.3 | - | -
fatty-acid--CoA ligase (Iso-C15:0) | ATP + CoA + fa3 -> PPi + AMP + Iso-C15:0 CoA | cytosol | 6.2.1.3 | - | -
fatty-acid--CoA ligase (Iso-C16:0) | ATP + CoA + fa6 -> PPi + AMP + Iso-C16:0 CoA | cytosol | 6.2.1.3 | - | -
fatty-acid--CoA ligase (Iso-C17:0) | ATP + CoA + fa11 -> PPi + AMP + Iso-C17:0 CoA | cytosol | 6.2.1.3 | - | -
acyl coa transferase (c18:1(c9)) | ATP + CoA + Oleate -> PPi + H+ + AMP + cis-octadec-9-enoyl-coa | cytosol | 6.2.1.3 | - | -
aldehyde dehydrogenase, putative / antiquitin, putative | H2O + NADP + Acetaldehyde -> 2 H+ + NADPH + Acetate | cytosol | 1.2.1.3, 1.1.1.70 | BPNJPA_14555 | -
3-Butyn-1-al:NAD+ oxidoreductase | H2O + NAD + 3-Butyn-1-al <-> 2 H+ + NADH + 3-Butynoate | cytosol | 1.2.1.3, 1.1.1.70 | BPNJPA_14555 | -
ALDEHYDE DEHYDROGENASE | H2O + NAD + 2-Oxopropanal -> 2 H+ + Pyruvate + NADH | cytosol | 1.2.1.3, 1.1.1.70 | BPNJPA_14555 | -

Subsystem: octane oxidation